One subsystem of Lactobacillus reuteri strain KLR2003 (Tjmoutinho/Lactobacillus), a genome-scale metabolic model of Limosilactobacillus reuteri: 18 reactions and 4 genes.
The model file names no subsystems; reactions are grouped by the subsystem or pathway that their identifiers have in BiGG, VMH, KEGG or MetaCyc, so a group may be only a fragment of its pathway.

reaction | equation | compartment | EC | gene rule | PMID
Dodecanoyl-[acyl-carrier protein]:malonyl-CoA C-acyltransferase(decarboxylating, oxoacyl- and enoyl-reducing) | NADH + 2 H+ + (2E)-Dodecenoyl-[acp] -> NAD + Dodecanoyl-ACP | cytosol | 1.3.1.9, 2.3.1.86 | 1598_._297_._peg_._1545 | -
dodecanoyl-[acyl-carrier-protein]:malonyl-[acyl-carrier-protein] C-acyltransferase (decarboxylating) | Dodecanoyl-ACP + Malonyl-acyl-carrierprotein- -> CO2 + 3-oxotetradecanoyl-acp + ACP | cytosol | 2.3.1.179, 2.3.1.180, 2.3.1.41 | 1598_._297_._peg_._1551 and 1598_._297_._peg_._1555 | -
[Acyl-carrier-protein] acetyltransferase | CoA + H+ + hexadecanoyl-acp <-> Palmitoyl-CoA + ACP | cytosol | - | 1598_._297_._peg_._1553 | -
Malonyl-CoA:[acyl-carrier-protein] S-malonyltransferase | H+ + Malonyl-CoA + ACP <-> CoA + Malonyl-acyl-carrierprotein- | cytosol | 2.3.1.39, 2.3.1.85, 2.3.1.86 | 1598_._297_._peg_._1553 | -
butyryl-[acyl-carrier protein]:malonyl-[acyl-carrier-protein] C-acyltransferase (decarboxylating) | Butyryl-ACP + Malonyl-acyl-carrierprotein- -> CO2 + 3-Oxohexanoyl-[acp] + ACP | cytosol | 2.3.1.179, 2.3.1.180, 2.3.1.41 | 1598_._297_._peg_._1551 and 1598_._297_._peg_._1555 | -
acetyl-CoA:[acyl-carrier-protein] S-acetyltransferase | Acetyl-CoA + ACP <-> CoA + Acetyl-ACP | cytosol | 2.3.1.179, 2.3.1.180, 2.3.1.38 | 1598_._297_._peg_._1551 and 1598_._297_._peg_._1555 | -
Acyl-[acyl-carrier-protein]:malonyl-[acyl-carrier-protein] C-acyltransferase (decarboxylating) | Malonyl-acyl-carrierprotein- + Acetyl-ACP -> CO2 + Acetoacetyl-ACP + ACP | cytosol | 2.3.1.179, 2.3.1.180, 2.3.1.41 | 1598_._297_._peg_._1551 and 1598_._297_._peg_._1555 | -
hexanoyl-[acyl-carrier protein]:malonyl-[acyl-carrier-protein] C-acyltransferase (decarboxylating) | H+ + Hexanoyl-ACP + Malonyl-acyl-carrierprotein- -> CO2 + 3-oxooctanoyl-acp + ACP | cytosol | 2.3.1.179, 2.3.1.180, 2.3.1.41 | 1598_._297_._peg_._1551 and 1598_._297_._peg_._1555 | -
Decanoyl-[acyl-carrier protein]:malonyl-[acyl-carrier-protein] C-acyltransferase (decarboxylating) | Decanoyl-ACP + Malonyl-acyl-carrierprotein- -> CO2 + 3-oxododecanoyl-acp + ACP | cytosol | 2.3.1.179, 2.3.1.180, 2.3.1.41 | 1598_._297_._peg_._1551 and 1598_._297_._peg_._1555 | -
Tetradecanoyl-[acyl-carrier protein]:malonyl-[acyl-carrier-protein] C-acyltransferase (decarboxylating) | Myristoyl-ACP + Malonyl-acyl-carrierprotein- -> CO2 + 3-oxohexadecanoyl-acp + ACP | cytosol | 2.3.1.179, 2.3.1.180, 2.3.1.41 | 1598_._297_._peg_._1551 and 1598_._297_._peg_._1555 | -
Octanoyl-[acyl-carrier protein]:malonyl-[acyl-carrier-protein] C-acyltransferase (decarboxylating) | Octanoyl-ACP + Malonyl-acyl-carrierprotein- -> CO2 + 3-oxodecanoyl-acp + ACP | cytosol | 2.3.1.179, 2.3.1.180, 2.3.1.41 | 1598_._297_._peg_._1551 and 1598_._297_._peg_._1555 | -
Decanoyl-[acyl-carrier protein]:malonyl-CoA C-acyltransferase(decarboxylating, oxoacyl- and enoyl-reducing) | NADH + 2 H+ + (2E)-Decenoyl-[acp] -> NAD + Decanoyl-ACP | cytosol | 1.3.1.9, 2.3.1.86 | 1598_._297_._peg_._1545 | -
Butyryl-[acyl-carrier protein]:malonyl-CoA C-acyltransferase(decarboxylating, oxoacyl- and enoyl-reducing) | NADH + 2 H+ + But-2-enoyl-[acyl-carrier protein] -> NAD + Butyryl-ACP | cytosol | 1.3.1.9, 2.3.1.86 | 1598_._297_._peg_._1545 | -
rxn07579 | NADH + H+ + (2E)-Octadecenoyl-[acp] <-> NAD + Stearoyl-[acyl-carrier protein] | cytosol | 1.3.1.-, 1.3.1.9 | 1598_._297_._peg_._1545 | -
Octanoyl-[acyl-carrier protein]:malonyl-CoA C-acyltransferase(decarboxylating, oxoacyl- and enoyl-reducing) | NADH + H+ + (2E)-Octenoyl-[acp] -> NAD + Octanoyl-ACP | cytosol | 1.3.1.9, 2.3.1.86 | 1598_._297_._peg_._1545 | -
Hexadecanoyl-[acyl-carrier protein]:malonyl-CoA C-acyltransferase(decarboxylating, oxoacyl- and enoyl-reducing) | NADH + H+ + (2E)-Hexadecenoyl-[acp] -> NAD + hexadecanoyl-acp | cytosol | 1.3.1.9, 2.3.1.86 | 1598_._297_._peg_._1545 | -
Tetradecanoyl-[acyl-carrier protein]:malonyl-CoA C-acyltransferase(decarboxylating, oxoacyl- and enoyl-reducing) | NADH + 2 H+ + (2E)-Tetradecenoyl-[acp] -> NAD + Myristoyl-ACP | cytosol | 1.3.1.9, 2.3.1.86 | 1598_._297_._peg_._1545 | -
Hexanoyl-[acyl-carrier protein]:malonyl-CoA C-acyltransferase(decarboxylating, oxoacyl- and enoyl-reducing) | NADH + H+ + (2E)-Hexenoyl-[acp] -> NAD + Hexanoyl-ACP | cytosol | 1.3.1.9, 2.3.1.86 | 1598_._297_._peg_._1545 | -

Genes: 1598_._297_._peg_._1551, 1598_._297_._peg_._1555, 1598_._297_._peg_._1545, 1598_._297_._peg_._1553

Subsystem: Fatty acid biosynthesis